A KEGG organism pathway
Organism: Lysinibacillus sp. BS3 (Prokaryotes > Bacteria > Bacilli > Lysinibacillus)
The steps and any description are KEGG's general ones. This genome's genes are matched to them by orthology.
Only part of this genome's gene assignments is listed here.

[Reactions]
  Acetyl-CoA <=> Acetyl phosphate. Acetyl-CoA + Orthophosphate <=> CoA + Acetyl phosphate (R00230, EC 2.3.1.8). Catalysed by putative phosphotransacetylase: AAJG31_04495.

Name of this pathway: Taurine and hypotaurine metabolism - Lysinibacillus sp. BS3
KEGG pathway lyi00430
Class: Metabolism > Metabolism of other amino acids
